Nitrogen Metabolism in Escherichia coli str. K-12 substr. MG1655
Subsystem of iML1515_TGECKO (SchubertP/DeleteriousGenes), a genome-scale metabolic model of Escherichia coli str. K-12 substr. MG1655. It holds 18 reactions and 19 genes.

reaction | equation | compartment | EC | gene rule | PMID
ALLTN: Allantoinase | Allantoin + H2O + 1.89094 Allantoinase → Allantoate + H+ + flux forward coupling for R_ALLTN | cytosol | 3.5.2.5 | allB | -
ALLTAMH2: Allantoate amidinohydrolase | Allantoate + H2O + 2 H+ + 0.403374 Allantoate amidohydrolase → CO2 + Ammonium + S-ureidoglycine | cytosol | - | allC | -
UGCIAMH: Ureidoglycine aminohydrolase | H2O + S-ureidoglycine + 0.174128 (S)-ureidoglycine aminohydrolase → Ammonium + (-)-Ureidoglycolate | cytosol | - | allE | -
UGLYCH: Ureidoglycolate hydrolase | H2O + 2 H+ + (-)-Ureidoglycolate + 0.239733 Ureidoglycolate lyase → CO2 + Glyoxylate + 2 Ammonium + flux forward coupling for R_UGLYCH | cytosol | 3.5.1.116, 3.5.3.19 | allA | -
CYNTAH: Cyanate aminohydrolase | Cyanate + 3 H+ + Bicarbonate + 0.639114 Cyanate hydratase → 2 CO2 + Ammonium + flux forward coupling for R_CYNTAH | cytosol | 4.2.1.104 | cynS | -
CBMKr: Carbamate kinase | ATP + CO2 + Ammonium + 14.8933 Carbamate kinase → ADP + Carbamoyl phosphate + 2 H+ + flux forward coupling for R_CBMKr | cytosol | 2.7.2.2 | ybcF | -
CBMKr_REV: Carbamate kinase (rev) | ADP + Carbamoyl phosphate + 2 H+ + 1.48933 Carbamate kinase → ATP + CO2 + Ammonium + flux reverse coupling for R_CBMKr | cytosol | 2.7.2.2 | ybcF | -
NO3R1bpp: Nitrate reductase (Ubiquinol-8) | Nitrate [periplasm] + Ubiquinol-8 [cytosol] + 0.987222 Cytochrome c-type protein NapC [cytosol] + 0.696453 Periplasmic nitrate reductase, electron transfer subunit [cytosol] + 1.36214 Ferredoxin-type protein NapH [cytosol] + 1.06517 Ferredoxin-type protein NapG [cytosol] + 3.97615 Periplasmic nitrate reductase [cytosol] → H2O [periplasm] + Nitrite [periplasm] + Ubiquinone-8 [cytosol] + flux forward coupling for R_NO3R1bpp [cytosol] | several | - | napC and napB and napH and napG and napA | -
NTRIR4pp: Nitrite Reductase (Menaquinole-8, periplasm) | 2 H+ [periplasm] + 3 Menaquinol 8 [cytosol] + Nitrite [periplasm] + 2.295 Cytochrome c-552 [cytosol] + 0.885214 Cytochrome c-type protein NrfB [cytosol] + 1.04987 Protein NrfC [cytosol] + 1.49752 Protein NrfD [cytosol] → 2 H2O [periplasm] + 3 Menaquinone 8 [cytosol] + Ammonium [periplasm] + flux forward coupling for R_NTRIR4pp [cytosol] | several | - | nrfA and nrfB and nrfC and nrfD | -
NTRIR3pp: Nitrite Reductase (Ubiquinole-8, periplasm) | 2 H+ [periplasm] + Nitrite [periplasm] + 3 Ubiquinol-8 [cytosol] + 2.295 Cytochrome c-552 [cytosol] + 0.885214 Cytochrome c-type protein NrfB [cytosol] + 1.04987 Protein NrfC [cytosol] + 1.49752 Protein NrfD [cytosol] → 2 H2O [periplasm] + Ammonium [periplasm] + 3 Ubiquinone-8 [cytosol] + flux forward coupling for R_NTRIR3pp [cytosol] | several | - | nrfA and nrfB and nrfC and nrfD | -
NO3R2bpp: Nitrate reductase (Menaquinol-8) (periplasm) | Menaquinol 8 [cytosol] + Nitrate [periplasm] + 0.987222 Cytochrome c-type protein NapC [cytosol] + 0.696453 Periplasmic nitrate reductase, electron transfer subunit [cytosol] + 3.97615 Periplasmic nitrate reductase [cytosol] → H2O [periplasm] + Menaquinone 8 [cytosol] + Nitrite [periplasm] + flux forward coupling for R_NO3R2bpp [cytosol] | several | 1.7.99.4 | napC and napB and napA | -
NODOy: Nitric oxide dioxygenase | Nicotinamide adenine dinucleotide phosphate - reduced + 2 Nitric oxide + 2 O2 + 5.19308 Flavohemoprotein → H+ + Nicotinamide adenine dinucleotide phosphate + 2 Nitrate | cytosol | 1.14.12.17 | hmp | -
NODOx: Nitric oxide dioxygenase | Nicotinamide adenine dinucleotide - reduced + 2 Nitric oxide + 2 O2 + 5.19308 Flavohemoprotein → H+ + Nicotinamide adenine dinucleotide + 2 Nitrate | cytosol | 1.14.12.17 | hmp | -
NHFRBO: NADH:flavorubredoxin oxidoreductase | H+ + Nicotinamide adenine dinucleotide - reduced + 2 Nitric oxide + 6.08318 Anaerobic nitric oxide reductase flavorubredoxin + 1.16102 Nitric oxide reductase FlRd-NAD(+) reductase → H2O + Nitrous oxide + Nicotinamide adenine dinucleotide | cytosol | 1.7.1.14 | norV and norW | -
42A12BOOXpp: 4-(2-Aminoethyl)-1,2-benzenediol:oxygen oxidoreductase(deaminating)(flavin-containing) | Dopamine [periplasm] + H2O [periplasm] + O2 [periplasm] + 5.8538 Primary amine oxidase [periplasm] → 3,4-Dihydroxyphenylacetaldehyde [periplasm] + Hydrogen peroxide [periplasm] + Ammonium [periplasm] + flux forward coupling for R_42A12BOOXpp [cytosol] | several | 1.4.3.21, 1.4.3.4, 1.4.9.2, 1.4.99.4 | tynA | -
TYROXDApp: Tyramine:oxygen oxidoreductase(deaminating)(flavin-containing) (periplasm) | H2O [periplasm] + O2 [periplasm] + Tyramine [periplasm] + 5.8538 Primary amine oxidase [periplasm] → 4-Hydroxyphenylacetaldehyde [periplasm] + Hydrogen peroxide [periplasm] + Ammonium [periplasm] + flux forward coupling for R_TYROXDApp [cytosol] | several | 1.4.3.21, 1.4.3.22, 1.4.3.4, 1.4.9.2, 1.4.99.4 | tynA | -
PEAMNOpp: Phenethylamine oxidase | H2O [periplasm] + O2 [periplasm] + Phenethylamine [periplasm] + 5.8538 Primary amine oxidase [periplasm] → Hydrogen peroxide [periplasm] + Ammonium [periplasm] + Phenylacetaldehyde [periplasm] + flux forward coupling for R_PEAMNOpp [cytosol] | several | 1.4.3.21, 1.4.3.22, 1.4.3.4, 1.4.3.6 | tynA | -
OXAMTC: Oxamate transcarbamoylase | Oxalureate + Phosphate → Carbamoyl phosphate + Oxamate + flux forward coupling for R_OXAMTC | cytosol | 2.1.3.5 | - | -

Genes: allB, cynS, allA, ybcF, napC, napB, napH, napG, napA, hmp, norV, norW, tynA, nrfA, nrfB, nrfC, nrfD, allC, allE